Glycerolipid metabolism in Salmonella bongori (strain ATCC 43975 / DSM 13772 / NCTC 12419)
Subsystem of Path2Models BMID000000140989, a genome-scale metabolic model of Salmonella bongori (strain ATCC 43975 / DSM 13772 / NCTC 12419). It holds 12 reactions and 17 genes.
The model assigns no subsystems; reactions are grouped by the KEGG pathway of their KEGG reaction, so a group may be only a fragment of its pathway. Arrows are two-way because the pipeline did not curate directions.

1. ATP:(R)-glycerate 3-phosphotransferase, EC 2.7.1.31
   H(+) + 3-phospho-D-glycerate + ADP <-> D-glycerate + ATP  (intracellular)
   Genes: SBG_RS11690 or SBG_RS13255 or garK

2. Digalactosyl-diacylglycerol galactohydrolase, EC 3.2.1.22
   3-[alpha-D-galactosyl-(1->6)-beta-D-galactosyl]-1,2-diacyl-sn-glycerol + H2O <-> D-galactopyranose + 1,2-diacyl-3-beta-D-galactosyl-sn-glycerol  (intracellular)
   Genes: melA

3. ATP:glycerone phosphotransferase, EC 2.7.1.29
   H(+) + ADP + glycerone phosphate <-> ATP + glycerone  (intracellular)

4. glycerol:NAD+ 2-oxidoreductase, EC 1.1.1.1, 1.1.1.14, 1.1.1.287, 1.1.1.6, 1.1.99.22
   H(+) + NADH(2-) + glycerone <-> NAD(+) + alditol  (intracellular)
   Genes: gldA or MetaCyc_GJAH_3641_MONOMER

5. ATP:glycerol 3-phosphotransferase, EC 2.7.1.30
   H(+) + sn-glycerol 3-phosphate(2-) + ADP <-> ATP + alditol  (intracellular)
   Genes: glpK or MetaCyc_GJAH_3622_MONOMER

6. glycerol:NADP+ 2-oxidoreductase (glycerone-forming), EC 1.1.1.-, 1.1.1.156
   H(+) + glycerone + NADPH <-> NADP(+) + alditol  (intracellular)
   Genes: gldA

7. sn-glycerol-3-phosphate phosphohydrolase, EC 3.1.3.21
   H2O + sn-glycerol 3-phosphate(2-) <-> alditol + phosphate  (intracellular)
   Genes: glpK

8. acyl-CoA:1-acyl-sn-glycerol-3-phosphate 2-O-acyltransferase, EC 2.3.1.51
   a 1,2-diacylglycerol-3-phosphate + CoA <-> 1-acyl-sn-glycerol 3-phosphate + acyl-CoA  (intracellular)
   Genes: plsC or MetaCyc_GJAH_2784_MONOMER

9. acyl-CoA:sn-glycerol-3-phosphate 1-O-acyltransferase, EC 2.3.1.15
   CoA + 1-acyl-sn-glycerol 3-phosphate <-> acyl-CoA + sn-glycerol 3-phosphate(2-)  (intracellular)
   Genes: plsX or plsY or plsB or MetaCyc_GJAH_3729_MONOMER

10. Phosphatidylglycerol:membrane-derived-oligosaccharide-D-glucose glycerophosphotransferase, EC 2.7.8.20
   Diglucosyl-diacylglycerol + sn-glycerol 3-phosphate(2-) <-> Glycerophosphoglycoglycerolipid + 1,2-diacyl-sn-glycerol  (intracellular)
   Genes: opgB

11. ATP:1,2-diacylglycerol 3-phosphotransferase, EC 2.7.1.107
   H(+) + a 1,2-diacylglycerol-3-phosphate + ADP <-> ATP + 1,2-diacyl-sn-glycerol  (intracellular)
   Genes: SBG_RS19275 or MetaCyc_GJAH_3730_MONOMER

12. 1,2-diacyl-sn-glycerol 3-phosphate phosphohydrolase, EC 3.1.3.4, 3.1.3.81
   1,2-diacyl-sn-glycerol + phosphate <-> a 1,2-diacylglycerol-3-phosphate + H2O  (intracellular)
   Genes: SBG_RS19275